796_or_mb1_mdr_rdr_dp_mb2_lib_bz_fix (JorgeAEP/JorgeEspejel_MasterThesis): Transport
Organism: an organism or community that the file does not name
123 reactions and 65 genes.
The model file names no subsystems; reactions are grouped by the subsystem or pathway that their identifiers have in BiGG, VMH, KEGG or MetaCyc, so a group may be only a fragment of its pathway.

1. 2 Phosphoglycolate transport inout via proton symport (2PGLYCt6)
   2-Phosphoglycolate [extracellular space] + H+ [extracellular space] <=> 2-Phosphoglycolate [cytosol] + H+ [cytosol]

2. Trans-4-Hydroxy-L-proline transport (transport mechanism unknown - evidence from biolog data) (4HPRO_LT_Et)
   Trans 4 Hydroxy L proline [extracellular space] <=> Trans 4 Hydroxy L proline [cytosol]

3. N-Acetyl-D-glucosamine transport via PEP:Pyr PTS (ACGApts)
   N-Acetyl-D-glucosamine [extracellular space] + Phosphoenolpyruvate [cytosol] => N-Acetyl-D-glucosamine 6-phosphate [cytosol] + Pyruvate [cytosol]
   Genes: (CPMLCC_02459 and CPMLCC_02933) or (CPMLCC_02459 and CPMLCC_03742)

4. Galactose transport via PTS (GALpts)
   Phosphoenolpyruvate [cytosol] + D-Galactose [extracellular space] <=> Pyruvate [cytosol] + D-Galactose 6-phosphate [cytosol]

5. Adenosine transport in via proton symport (ADNt2)
   Adenosine [extracellular space] + H+ [extracellular space] => Adenosine [cytosol] + H+ [cytosol]
   Genes: CPMLCC_00257

6. Dipeptide transport via ABC system ala-gln (ALAGLNtr)
   Ala-Gln [extracellular space] + ATP [cytosol] + H2O [cytosol] => ADP [cytosol] + Ala-Gln [cytosol] + H+ [cytosol] + Phosphate [cytosol]
   Genes: CPMLCC_03860

7. Dipeptide transport via ABC system ala-gly (ALAGLYtr)
   L-alanylglycine [extracellular space] + ATP [cytosol] + H2O [cytosol] => ADP [cytosol] + L-alanylglycine [cytosol] + H+ [cytosol] + Phosphate [cytosol]
   Genes: CPMLCC_03860

8. Dipeptide transport via ABC system ala-his (ALAHIStr)
   Ala-His [extracellular space] + ATP [cytosol] + H2O [cytosol] => ADP [cytosol] + Ala-His [cytosol] + H+ [cytosol] + Phosphate [cytosol]
   Genes: CPMLCC_03860

9. Dipeptide transport via ABC system ala-leu (ALALEUt)
   Ala-Leu [extracellular space] + ATP [cytosol] + H2O [cytosol] => ADP [cytosol] + Ala-Leu [cytosol] + H+ [cytosol] + Phosphate [cytosol]
   Genes: CPMLCC_03860

10. Dipeptide transport via ABC system ala-thr (ALATHRtr)
   Ala-L-Thr-L [extracellular space] + ATP [cytosol] + H2O [cytosol] => ADP [cytosol] + Ala-L-Thr-L [cytosol] + H+ [cytosol] + Phosphate [cytosol]
   Genes: CPMLCC_03860

11. ARBT6Pt
   Arbutin 6-phosphate [extracellular space] <=> Arbutin 6-phosphate [cytosol]

12. Arbutin transport via PEPPyr PTS (ARBTpts)
   Arbutin [extracellular space] + Phosphoenolpyruvate [cytosol] => Arbutin 6-phosphate [cytosol] + Pyruvate [cytosol]
   Genes: CPMLCC_02459

13. Arsenite transport via diffusion (extracellular to cytoplasm) (ASO3tex_1)
   Arsenite [cytosol] <=> Arsenite [extracellular space]

14. Cadminum transport out via antiport (CD2t4)
   Cadmium [cytosol] + H+ [extracellular space] + Potassium [extracellular space] => Cadmium [extracellular space] + H+ [cytosol] + Potassium [cytosol]
   Genes: CPMLCC_03058

15. Methanethiol diffusion (CH4St)
   Methanethiol [extracellular space] <=> Methanethiol [cytosol]

16. Choline transport via ABC system (CHLabc)
   ATP [cytosol] + Choline [extracellular space] + H2O [cytosol] => ADP [cytosol] + Choline [cytosol] + H+ [cytosol] + Phosphate [cytosol]
   Genes: CPMLCC_02352 or CPMLCC_02353

17. Choline sulfate transport in via ABC system (CHOLSabc_1)
   ATP [cytosol] + Choline sulfate [extracellular space] + H2O [cytosol] => ADP [cytosol] + Choline sulfate [cytosol] + H+ [cytosol] + Phosphate [cytosol]
   Genes: CPMLCC_02353

18. Cobalt transport via ABC system (COabc)
   ATP [cytosol] + Co2+ [extracellular space] + H2O [cytosol] => ADP [cytosol] + Co2+ [cytosol] + H+ [cytosol] + Phosphate [cytosol]
   Genes: CPMLCC_00175

19. L-carnitine transport via ABC system (CRNabc)
   ATP [cytosol] + L-Carnitine [extracellular space] + H2O [cytosol] => ADP [cytosol] + L-Carnitine [cytosol] + H+ [cytosol] + Phosphate [cytosol]
   Genes: CPMLCC_02353

20. Cytidine transport in via proton symport (CYTDt2)
   Cytidine [extracellular space] + H+ [extracellular space] => Cytidine [cytosol] + H+ [cytosol]
   Genes: CPMLCC_00257

21. Major Facilitator(MFS) TCDB:2.A.1.14.6 (Clt)
   Chloride [extracellular space] <=> Chloride [cytosol]
   Genes: CPMLCC_04912

22. Dextrin transport in via proton symport (DEXTRINt2)
   Dextrin [extracellular space] + H+ [extracellular space] => Dextrin [cytosol] + H+ [cytosol]

23. Dipeptide transport via ABC system  ala asp (DIPEPabc1)
   Ala L asp L [extracellular space] + ATP [cytosol] + H2O [cytosol] => ADP [cytosol] + Ala L asp L [cytosol] + H+ [cytosol] + Phosphate [cytosol]
   Genes: CPMLCC_03860

24. Dipeptide transport via ABC system  gly glu (DIPEPabc10)
   ATP [cytosol] + Gly glu L [extracellular space] + H2O [cytosol] => ADP [cytosol] + Gly glu L [cytosol] + H+ [cytosol] + Phosphate [cytosol]
   Genes: CPMLCC_03860

25. Dipeptide transport via ABC system  met ala (DIPEPabc12)
   ATP [cytosol] + H2O [cytosol] + Met L ala L C8H16N2O3S [extracellular space] => ADP [cytosol] + H+ [cytosol] + Met L ala L C8H16N2O3S [cytosol] + Phosphate [cytosol]
   Genes: CPMLCC_03860

26. Dipeptide transport via ABC system  gly asp (DIPEPabc13)
   ATP [cytosol] + Gly asp L [extracellular space] + H2O [cytosol] => ADP [cytosol] + Gly asp L [cytosol] + H+ [cytosol] + Phosphate [cytosol]
   Genes: CPMLCC_03860

27. Dipeptide transport via ABC system  gly pro L (DIPEPabc14)
   ATP [cytosol] + Gly pro L C7H12N2O3 [extracellular space] + H2O [cytosol] => ADP [cytosol] + Gly pro L C7H12N2O3 [cytosol] + H+ [cytosol] + Phosphate [cytosol]
   Genes: CPMLCC_03860

28. Dipeptide transport via ABC system  cgly (DIPEPabc15)
   ATP [cytosol] + Cys Gly [extracellular space] + H2O [cytosol] => ADP [cytosol] + Cys Gly [cytosol] + H+ [cytosol] + Phosphate [cytosol]
   Genes: CPMLCC_03860

29. Dipeptide transport via ABC system  ala glu (DIPEPabc3)
   Ala L glu L [extracellular space] + ATP [cytosol] + H2O [cytosol] => ADP [cytosol] + Ala L glu L [cytosol] + H+ [cytosol] + Phosphate [cytosol]
   Genes: CPMLCC_03860

30. Dipeptide transport via ABC system  gly asn (DIPEPabc8)
   ATP [cytosol] + Gly asn L [extracellular space] + H2O [cytosol] => ADP [cytosol] + Gly asn L [cytosol] + H+ [cytosol] + Phosphate [cytosol]
   Genes: CPMLCC_03860

31. 5-Deoxy-D-ribose transport by diffusion (DRIBtex_1)
   5'-deoxyribose [cytosol] => 5'-deoxyribose [extracellular space]

32. S-methyl-5-thio-D-ribose 1-phosphate transport via diffusion (DRU1Ptex)
   5-Methylthio-5-deoxy-D-ribulose 1-phosphate [cytosol] => 5-Methylthio-5-deoxy-D-ribulose 1-phosphate [extracellular space]

33. 1-deoxy-d-xyluose transport (DXYLUDtex)
   1-deoxy-D-xylulose [extracellular space] <=> 1-deoxy-D-xylulose [periplasm]

34. Iron (II) transport via ABC system (FE2abc)
   ATP [cytosol] + Fe2+ [extracellular space] + H2O [cytosol] => ADP [cytosol] + Fe2+ [cytosol] + H+ [cytosol] + Phosphate [cytosol]
   Genes: CPMLCC_01211 or CPMLCC_04227

35. Iron (III) transport via ABC system (FE3abc), EC 3.6.3.30
   ATP [cytosol] + Iron (Fe3+) [extracellular space] + H2O [cytosol] => ADP [cytosol] + Iron (Fe3+) [cytosol] + H+ [cytosol] + Phosphate [cytosol]
   Genes: CPMLCC_01630 or CPMLCC_01631 or (CPMLCC_01630 and CPMLCC_01631)

36. D-fructose transport via PEP:Pyr PTS (FRUpts)
   D-Fructose [extracellular space] + Phosphoenolpyruvate [cytosol] => D-Fructose 1-phosphate [cytosol] + Pyruvate [cytosol]
   Genes: CPMLCC_02459 or CPMLCC_03741 or (CPMLCC_02459 and CPMLCC_03631) or (CPMLCC_02459 and CPMLCC_03742) or (CPMLCC_02459 and CPMLCC_03631 and CPMLCC_03742)

37. D-fructose transport in via proton symport (periplasm) (FRUt3)
   D-Fructose [periplasm] + H+ [periplasm] => D-Fructose [cytosol] + H+ [cytosol]
   Genes: CPMLCC_04365

38. L-Fucose transport (transport mechanism unknown - evidence from biolog data) (FUC_L_Et)
   L-Fucose [extracellular space] <=> L-Fucose [cytosol]

39. D-galactonate transport via proton symport, reversible (GALCTNt2r)
   D-Galactonate [extracellular space] + H+ [extracellular space] => D-Galactonate [cytosol] + H+ [cytosol]

40. Galactitol transport via PEP:Pyr PTS (GALTpts)
   Galactitol [extracellular space] + Phosphoenolpyruvate [cytosol] => Galactitol 1-phosphate [cytosol] + Pyruvate [cytosol]
   Genes: CPMLCC_02459 and CPMLCC_03742

41. D galactose transport in via proton symport (GALt2)
   D-Galactose [extracellular space] + H+ [extracellular space] => D-Galactose [cytosol] + H+ [cytosol]
   Genes: CPMLCC_00964

42. D-glucosamine transport via PEP:Pyr PTS (GAMpts)
   D-Glucosamine [extracellular space] + Phosphoenolpyruvate [cytosol] => D-Glucosamine 6-phosphate [cytosol] + Pyruvate [cytosol]
   Genes: CPMLCC_02459

43. D-gluconate transport via proton symport, reversible (GLCNt2r)
   D-Gluconate [extracellular space] + H+ [extracellular space] => D-Gluconate [cytosol] + H+ [cytosol]
   Genes: CPMLCC_02282

44. D-glucose transport via PEP:Pyr PTS (GLCpts)
   D-Glucose [extracellular space] + Phosphoenolpyruvate [cytosol] => D-Glucose 6-phosphate [cytosol] + Pyruvate [cytosol]
   Genes: CPMLCC_02459 or (CPMLCC_02459 and CPMLCC_03742)

45. L-glutamine transport via ABC system (GLNabc), EC 3.6.3.21
   ATP [cytosol] + L-Glutamine [extracellular space] + H2O [cytosol] => ADP [cytosol] + L-Glutamine [cytosol] + H+ [cytosol] + Phosphate [cytosol]
   Genes: CPMLCC_00253

46. Glucan transport via ATP transporter (GLUCAN2abc)
   ATP [cytosol] + Beta-1,3/1,4-glucan (Barley, n=6, Glc beta1->3,4 Glc) [extracellular space] + H2O [cytosol] => ADP [cytosol] + Beta-1,3/1,4-glucan (Barley, n=6, Glc beta1->3,4 Glc) [cytosol] + H+ [cytosol] + Phosphate [cytosol]

47. Glucan transport via ATP transporter (GLUCANabc)
   ATP [cytosol] + Beta-1,3/1,4-glucan (Barley, n=4, Glc beta1->3,4 Glc) [extracellular space] + H2O [cytosol] => ADP [cytosol] + Beta-1,3/1,4-glucan (Barley, n=4, Glc beta1->3,4 Glc) [cytosol] + H+ [cytosol] + Phosphate [cytosol]

48. L glutamate transport via proton symport  reversible (GLUt2r)
   L-Glutamate [extracellular space] + H+ [extracellular space] => L-Glutamate [cytosol] + H+ [cytosol]
   Genes: CPMLCC_00120

49. Na+/glutamate symport (GLUt4)
   L-Glutamate [extracellular space] + Sodium [extracellular space] => L-Glutamate [cytosol] + Sodium [cytosol]
   Genes: CPMLCC_00120 or CPMLCC_03103

50. Glycerol 3 phosphate transport in via proton symport (GLY3Pt2)
   Glycerol 3-phosphate [extracellular space] + H+ [extracellular space] => Glycerol 3-phosphate [cytosol] + H+ [cytosol]
   Genes: CPMLCC_00564

51. Glycine betaine transport via ABC system (GLYBabc)
   ATP [cytosol] + Glycine betaine [extracellular space] + H2O [cytosol] => ADP [cytosol] + Glycine betaine [cytosol] + H+ [cytosol] + Phosphate [cytosol]
   Genes: CPMLCC_02352 or CPMLCC_02353

52. Glycerol-3-phosphate : phosphate antiporter (GLYC3Pt6)
   Glycerol 3-phosphate [extracellular space] + Phosphate [cytosol] => Glycerol 3-phosphate [cytosol] + Phosphate [extracellular space]
   Genes: CPMLCC_00564

53. Gly-Cys ABC transporters (GLYCYSabc)
   ATP [cytosol] + Gly-Cys [extracellular space] + H2O [cytosol] => ADP [cytosol] + Gly-Cys [cytosol] + Phosphate [cytosol] + H+ [cytosol]
   Genes: CPMLCC_03860

54. Dipeptide transport via ABC system gly-gln (GLYGLNtr)
   ATP [cytosol] + Gly-Gln [extracellular space] + H2O [cytosol] => ADP [cytosol] + Gly-Gln [cytosol] + H+ [cytosol] + Phosphate [cytosol]
   Genes: CPMLCC_03860

55. Tripeptide transport (GLYGLYGLNtr)
   ATP [cytosol] + Glycine-glycine-glutamine tripeptide [extracellular space] + H2O [cytosol] => ADP [cytosol] + Glycine-glycine-glutamine tripeptide [cytosol] + H+ [cytosol] + Phosphate [cytosol]
   Genes: CPMLCC_03860

56. Gly-Leu ABC transporters (GLYLEUtr)
   ATP [cytosol] + Gly-Leu [extracellular space] + H2O [cytosol] => ADP [cytosol] + Gly-Leu [cytosol] + Phosphate [cytosol] + H+ [cytosol]
   Genes: CPMLCC_03860

57. Dipeptide transport via ABC system gly-met (GLYMETtr)
   ATP [cytosol] + Gly-Met [extracellular space] + H2O [cytosol] => ADP [cytosol] + Gly-Met [cytosol] + H+ [cytosol] + Phosphate [cytosol]
   Genes: CPMLCC_03860

58. Gly-Phe ABC transporters (GLYPHEtr)
   ATP [cytosol] + Gly-Phe [extracellular space] + H2O [cytosol] => ADP [cytosol] + Gly-Phe [cytosol] + Phosphate [cytosol] + H+ [cytosol]
   Genes: CPMLCC_03860

59. Gly-Try ABC transporters (GLYTYRabc)
   ATP [cytosol] + Gly-Tyr [extracellular space] + H2O [cytosol] => ADP [cytosol] + Gly-Tyr [cytosol] + Phosphate [cytosol] + H+ [cytosol]
   Genes: CPMLCC_03860

60. Glycine transport via ABC system (GLYabcpp)
   ATP [cytosol] + Glycine [periplasm] + H2O [cytosol] => ADP [cytosol] + Glycine [cytosol] + H+ [cytosol] + Phosphate [cytosol]
   Genes: CPMLCC_01004

61. H2s transport (diffusion) (H2St1)
   Hydrogen sulfide [cytosol] <=> Hydrogen sulfide [extracellular space]
   Genes: none (spontaneous)

62. Ydroxyphenylacetate transport in via proton symporter (HPACt2r)
   4-Hydroxyphenylacetate [extracellular space] + H+ [extracellular space] => 4-Hydroxyphenylacetate [cytosol] + H+ [cytosol]

63. Indoleacetaldehyde transport  extracellular (ID3ACALDt)
   Indole 3 acetaldehyde [cytosol] <=> Indole 3 acetaldehyde [extracellular space]

64. Potassium ABC transporter (Kabc), EC 3.6.3.10, 3.6.3.12
   ATP [cytosol] + H2O [cytosol] + Potassium [extracellular space] => ADP [cytosol] + H+ [cytosol] + Potassium [cytosol] + Phosphate [cytosol]
   Genes: CPMLCC_00602 and CPMLCC_00603 and CPMLCC_00604

65. Cysteate transport via ABC system (LCYSTabc)
   L-Cysteate [extracellular space] + ATP [cytosol] + H2O [cytosol] => L-Cysteate [cytosol] + ADP [cytosol] + H+ [cytosol] + Phosphate [cytosol]
   Genes: CPMLCC_02193

66. Laminoribiose transport via ABC-transporter (LMN2abc)
   ATP [cytosol] + H2O [cytosol] + Laminaribiose [extracellular space] => ADP [cytosol] + H+ [cytosol] + Laminaribiose [cytosol] + Phosphate [cytosol]

67. Tripeptide transport (LYSGLUGLYtr)
   ATP [cytosol] + H2O [cytosol] + Lysine-glutamine-glycine tripeptide [extracellular space] => ADP [cytosol] + H+ [cytosol] + Lysine-glutamine-glycine tripeptide [cytosol] + Phosphate [cytosol]
   Genes: CPMLCC_03860

68. L lysine transport out via proton antiport reversible (LYSt3r)
   H+ [extracellular space] + L-Lysine [cytosol] => H+ [cytosol] + L-Lysine [extracellular space]
   Genes: CPMLCC_02448 or CPMLCC_03291

69. L-Lyxose transport (transport mechanism unknown - evidence from biolog data) (LYX_L_Et)
   L-Lyxose [extracellular space] <=> L-Lyxose [cytosol]

70. MALTHPabc
   ATP [cytosol] + H2O [cytosol] + Maltoheptaose [extracellular space] => ADP [cytosol] + H+ [cytosol] + Maltoheptaose [cytosol] + Phosphate [cytosol]

71. Maltose transport via PEP:Pyr PTS (MALTpts)
   Maltose [extracellular space] + Phosphoenolpyruvate [cytosol] => Maltose 6'-phosphate [cytosol] + Pyruvate [cytosol]
   Genes: CPMLCC_02459

72. D-Malate transport (transport mechanism unknown - evidence from biolog data) (MAL_D_Et)
   D-Malate [extracellular space] <=> D-Malate [cytosol]

73. L malate reversible transport via proton symport (MALt2r)
   H+ [extracellular space] + L-Malate [extracellular space] => H+ [cytosol] + L-Malate [cytosol]
   Genes: CPMLCC_04121

74. Mannotetraose transport via ABC transporter (MANTTRabc)
   ATP [cytosol] + H2O [cytosol] + Mannotetraose [extracellular space] => ADP [cytosol] + H+ [cytosol] + Mannotetraose [cytosol] + Phosphate [cytosol]

75. D-mannose transport via PEP:Pyr PTS (MANpts)
   D-Mannose [extracellular space] + Phosphoenolpyruvate [cytosol] => D-Mannose 6-phosphate [cytosol] + Pyruvate [cytosol]
   Genes: CPMLCC_02459 or CPMLCC_03741 or (CPMLCC_02459 and CPMLCC_03742)

76. Melibiose transport (transport mechanism unknown - evidence from biolog data) (MELIB_Et)
   Melibiose [extracellular space] <=> Melibiose [cytosol]

77. D-methionine transport via ABC system (METDabc)
   ATP [cytosol] + H2O [cytosol] + D-Methionine [extracellular space] => ADP [cytosol] + H+ [cytosol] + D-Methionine [cytosol] + Phosphate [cytosol]
   Genes: CPMLCC_00462 or CPMLCC_01921

78. L methionine R oxide transport via ABC system (METSRabc)
   ATP [cytosol] + H2O [cytosol] + L methionine R oxide [extracellular space] => ADP [cytosol] + H+ [cytosol] + L methionine R oxide [cytosol] + Phosphate [cytosol]
   Genes: CPMLCC_00462

79. L methionine S oxide transport via ABC system (METSabc)
   ATP [cytosol] + H2O [cytosol] + L Methionine S oxide [extracellular space] => ADP [cytosol] + H+ [cytosol] + L Methionine S oxide [cytosol] + Phosphate [cytosol]
   Genes: CPMLCC_00462

80. L-methionine transport via ABC system (METabc)
   ATP [cytosol] + H2O [cytosol] + L-Methionine [extracellular space] => ADP [cytosol] + H+ [cytosol] + L-Methionine [cytosol] + Phosphate [cytosol]
   Genes: CPMLCC_00462 or CPMLCC_01921

81. Magnesium transport in/out via permease (no H+) (MGt5)
   Magnesium [cytosol] <=> Magnesium [extracellular space]
   Genes: CPMLCC_02685

82. Mannitol transport via PEP:Pyr PTS (MNLpts)
   D-Mannitol [extracellular space] + Phosphoenolpyruvate [cytosol] => D-Mannitol 1-phosphate [cytosol] + Pyruvate [cytosol]
   Genes: CPMLCC_02459 or (CPMLCC_02459 and CPMLCC_03742)

83. Manganese transport via ABC system (MNabc), EC 3.6.3.35
   ATP [cytosol] + H2O [cytosol] + Manganese [extracellular space] => ADP [cytosol] + H+ [cytosol] + Manganese [cytosol] + Phosphate [cytosol]
   Genes: CPMLCC_00035 or CPMLCC_01630

84. Manganese transport in via proton symport (MNt2)
   H+ [extracellular space] + Manganese [extracellular space] => H+ [cytosol] + Manganese [cytosol]
   Genes: CPMLCC_02372

85. Methanesulfonate transport via ABC system (MSO3abc)
   ATP [cytosol] + H2O [cytosol] + Methanesulfonate [extracellular space] => ADP [cytosol] + H+ [cytosol] + Methanesulfonate [cytosol] + Phosphate [cytosol]
   Genes: CPMLCC_02193

86. Octadecanoate transport via proton symport (OCDCAt2pp)
   H+ [periplasm] + Octadecanoate (n-C18:0) [periplasm] => H+ [cytosol] + Octadecanoate (n-C18:0) [cytosol]
   Genes: CPMLCC_03520

87. Octadecenoate transport via proton symport (OCDCEAt2pp)
   H+ [periplasm] + Octadecenoate (n-C18:1) [periplasm] => H+ [cytosol] + Octadecenoate (n-C18:1) [cytosol]
   Genes: CPMLCC_03520

88. Phenylethylalcohol transport (PEAt)
   Phenylethyl alcohol [cytosol] <=> Phenylethyl alcohol [extracellular space]

89. PIMEtr
   Pimelate [extracellular space] => Pimelate [cytosol]

90. Phosphate transport via ABC system (PIabc), EC 3.6.3.27
   ATP [cytosol] + H2O [cytosol] + Phosphate [extracellular space] => ADP [cytosol] + H+ [cytosol] + 2 Phosphate [cytosol]
   Genes: CPMLCC_03068 or (CPMLCC_03069 and CPMLCC_03070)

91. L-proline transport via ABC system (PROabc)
   ATP [cytosol] + H2O [cytosol] + L-Proline [extracellular space] => ADP [cytosol] + H+ [cytosol] + Phosphate [cytosol] + L-Proline [cytosol]
   Genes: CPMLCC_02352

92. Putrescine transport via ABC system (PTRCabc), EC 3.6.3.31
   ATP [cytosol] + H2O [cytosol] + Putrescine [extracellular space] => ADP [cytosol] + H+ [cytosol] + Phosphate [cytosol] + Putrescine [cytosol]
   Genes: CPMLCC_01135 or CPMLCC_02544 or CPMLCC_02546 or (CPMLCC_02545 and CPMLCC_02546) or (CPMLCC_02546 and CPMLCC_02547)

93. Riboflavin transport in via proton symport (RIBFLVt2)
   H+ [extracellular space] + Riboflavin [extracellular space] => H+ [cytosol] + Riboflavin [cytosol]

94. L-Rhamnose transport (transport mechanism unknown - evidence from biolog data) (RMN_Et)
   L-Rhamnose [extracellular space] <=> L-Rhamnose [cytosol]

95. Tripeptide transport (SERGLUGLNtr)
   ATP [cytosol] + H2O [cytosol] + Serine-glutamine-glycine tripeptide [extracellular space] => ADP [cytosol] + H+ [cytosol] + Phosphate [cytosol] + Serine-glutamine-glycine tripeptide [cytosol]
   Genes: CPMLCC_03860

96. SKMt2
   H+ [extracellular space] + Shikimate [extracellular space] => H+ [cytosol] + Shikimate [cytosol]
   Genes: CPMLCC_02592

97. Siderophore Mediated Iron Acquisition: Staphyloferrin A transport via ABC (SMIA1abc)
   ATP [cytosol] + H2O [cytosol] + Iron bound extracellular staphyloferrin B [extracellular space] => ADP [cytosol] + Iron (Fe3+) [cytosol] + H+ [cytosol] + Phosphate [cytosol] + Staphyloferrin B [cytosol]
   Genes: CPMLCC_01211

98. STFRNBt
   Staphyloferrin B [cytosol] => Staphyloferrin B [extracellular space]

99. Siderophore Mediated Iron Acquisition: Staphyloferrin B transport via ABC (SMIA2abc)
   ATP [cytosol] + H2O [cytosol] + Iron bound extracellular staphyloferrin A [extracellular space] => ADP [cytosol] + Iron (Fe3+) [cytosol] + H+ [cytosol] + Phosphate [cytosol] + Staphyloferrin A [cytosol]
   Genes: CPMLCC_01211

100. Siderophore Mediated Iron Acquisition: Staphyloferrin A export (SMIA1Eabc)
   ATP [cytosol] + H2O [cytosol] + Staphyloferrin A [cytosol] => ADP [cytosol] + H+ [cytosol] + Phosphate [cytosol] + Staphyloferrin A [extracellular space]
   Genes: CPMLCC_01211

101. Spermidine transport via ABC system (SPMDabc), EC 3.6.3.31
   ATP [cytosol] + H2O [cytosol] + Spermidine [extracellular space] => ADP [cytosol] + H+ [cytosol] + Phosphate [cytosol] + Spermidine [cytosol]
   Genes: CPMLCC_02546 or (CPMLCC_02545 and CPMLCC_02546)

102. Sucrose transport via PEP:Pyr PTS (SUCpts)
   Phosphoenolpyruvate [cytosol] + Sucrose [extracellular space] => Pyruvate [cytosol] + Sucrose 6-phosphate [cytosol]
   Genes: CPMLCC_02459 or (CPMLCC_02459 and CPMLCC_03742)

103. Sulfate transport via ABC system (SULabc), EC 3.6.3.25
   ATP [cytosol] + H2O [cytosol] + Sulfate [extracellular space] => ADP [cytosol] + H+ [cytosol] + Phosphate [cytosol] + Sulfate [cytosol]
   Genes: CPMLCC_01135 or CPMLCC_01547 or CPMLCC_01701 or CPMLCC_03026 or (CPMLCC_01547 and CPMLCC_01548 and CPMLCC_01549 and CPMLCC_03075)

104. D-tartrate transport (transport mechanism unknown - evidence from biolog data) (TARTR_D_Et)
   D-tartrate [extracellular space] <=> D-tartrate [cytosol]

105. Taurine transport via ABC system (TAURabc), EC 3.6.3.36
   ATP [cytosol] + H2O [cytosol] + Taurine [extracellular space] => ADP [cytosol] + H+ [cytosol] + Phosphate [cytosol] + Taurine [cytosol]
   Genes: CPMLCC_01135 or CPMLCC_02193 or (CPMLCC_00579 and CPMLCC_00583 and CPMLCC_00584) or (CPMLCC_00583 and CPMLCC_00584 and CPMLCC_03773)

106. Thymidine transport in via proton symport (THMDt2)
   H+ [extracellular space] + Thymidine [extracellular space] => H+ [cytosol] + Thymidine [cytosol]
   Genes: CPMLCC_00257

107. Trehalose transport via PEP:Pyr PTS (TREpts), EC 2.7.1.69
   Phosphoenolpyruvate [cytosol] + Trehalose [extracellular space] => Pyruvate [cytosol] + Alpha,alpha'-Trehalose 6-phosphate [cytosol]
   Genes: CPMLCC_02459 or (CPMLCC_02459 and CPMLCC_03742)

108. Thiosulfate transport via ABC system (TSULabc), EC 3.6.3.25
   ATP [cytosol] + H2O [cytosol] + Thiosulfate [extracellular space] => ADP [cytosol] + H+ [cytosol] + Phosphate [cytosol] + Thiosulfate [cytosol]
   Genes: CPMLCC_01135 or CPMLCC_03026

109. Tetracyline/H+ Antiport (TTRCYCtm)
   H+ [extracellular space] + Tetracycline [cytosol] => H+ [cytosol] + Tetracycline [extracellular space]
   Genes: CPMLCC_04318

110. Uracil transport in via proton symport (URAt2)
   H+ [extracellular space] + Uracil [extracellular space] => H+ [cytosol] + Uracil [cytosol]
   Genes: CPMLCC_02127

111. Xylotriose ABC transport (XYL3abc)
   ATP [cytosol] + H2O [cytosol] + Xylotriose [extracellular space] => ADP [cytosol] + H+ [cytosol] + Phosphate [cytosol] + Xylotriose [cytosol]

112. Oligo-xylan ABC transport (XYLANabc)
   ATP [cytosol] + H2O [cytosol] + Xylan (4 backbone units, 1 glcur side chain) [extracellular space] => ADP [cytosol] + H+ [cytosol] + Phosphate [cytosol] + Xylan (4 backbone units, 1 glcur side chain) [cytosol]

113. Xylobiose ABC transport (XYLBabc)
   ATP [cytosol] + H2O [cytosol] + Xylobiose [extracellular space] => ADP [cytosol] + H+ [cytosol] + Phosphate [cytosol] + Xylobiose [cytosol]

114. D-xylose transport via ABC system (XYLabc)
   ATP [cytosol] + H2O [cytosol] + D-Xylose [extracellular space] => ADP [cytosol] + H+ [cytosol] + Phosphate [cytosol] + D-Xylose [cytosol]
   Genes: CPMLCC_04028

115. Zinc transport out via antiport (ZN2t4)
   H+ [extracellular space] + Potassium [extracellular space] + Zinc [cytosol] => H+ [cytosol] + Potassium [cytosol] + Zinc [extracellular space]
   Genes: CPMLCC_03058

116. Acetoin transport via ABC system (ACTNabc)
   R Acetoin [extracellular space] + ATP [cytosol] + H2O [cytosol] => R Acetoin [cytosol] + ADP [cytosol] + H+ [cytosol] + Phosphate [cytosol]
   Genes: CPMLCC_00253 or CPMLCC_04793

117. Acetoin efflux  via ABC system (ACTNabc1)
   R Acetoin [cytosol] + ATP [cytosol] + H2O [cytosol] => R Acetoin [extracellular space] + ADP [cytosol] + H+ [cytosol] + Phosphate [cytosol]
   Genes: CPMLCC_00253

118. Citrate transport via acetate antiport (CITACt)
   Acetate [extracellular space] + Citrate [cytosol] => Acetate [cytosol] + Citrate [extracellular space]
   Genes: CPMLCC_04121

119. Iron  III  dicitrate transport via ABC system (FEDCabc)
   ATP [cytosol] + 2 Citrate [extracellular space] + Iron (Fe3+) [extracellular space] + H2O [cytosol] => ADP [cytosol] + 2 Citrate [cytosol] + Iron (Fe3+) [cytosol] + H+ [cytosol] + Phosphate [cytosol]
   Genes: CPMLCC_01630 or CPMLCC_02537

120. Copper transport via ABC system (Cuabc), EC 3.6.3.4
   ATP [cytosol] + Copper [extracellular space] + H2O [cytosol] => ADP [cytosol] + Copper [cytosol] + H+ [cytosol] + Phosphate [cytosol]

121. Copper export via ATPase (Cut1), EC 3.6.3.4
   ATP [cytosol] + Copper [cytosol] + H2O [cytosol] => ADP [cytosol] + Copper [extracellular space] + H+ [cytosol] + Phosphate [cytosol]
   Genes: CPMLCC_02136

122. D-ribose transport via ABC system (RIBabc), EC 3.6.3.17
   ATP [cytosol] + H2O [cytosol] + D-Ribose [extracellular space] => ADP [cytosol] + H+ [cytosol] + Phosphate [cytosol] + D-Ribose [cytosol]
   Genes: CPMLCC_04027 or (CPMLCC_04027 and CPMLCC_04028) or (CPMLCC_00939 and CPMLCC_04027 and CPMLCC_04028) or (CPMLCC_04027 and CPMLCC_04028 and CPMLCC_04029)

123. D ribose transport out via ABC system (RIBabc1)
   ATP [cytosol] + H2O [cytosol] + D-Ribose [cytosol] => ADP [cytosol] + H+ [cytosol] + Phosphate [cytosol] + D-Ribose [extracellular space]
   Genes: CPMLCC_04027 and CPMLCC_04028 and CPMLCC_04029

Genes: CPMLCC_02459, CPMLCC_02933, CPMLCC_03742, CPMLCC_00253, CPMLCC_04793, CPMLCC_00257, CPMLCC_03860, CPMLCC_03058, CPMLCC_02352, CPMLCC_02353, CPMLCC_04121, CPMLCC_00175, CPMLCC_04912, CPMLCC_02136, CPMLCC_01211, CPMLCC_04227, CPMLCC_01630, CPMLCC_01631, CPMLCC_02537, CPMLCC_03741, CPMLCC_03631, CPMLCC_04365, CPMLCC_00964, CPMLCC_02282, CPMLCC_00120, CPMLCC_03103, CPMLCC_00564, CPMLCC_01004, CPMLCC_00602, CPMLCC_00603, CPMLCC_00604, CPMLCC_02193, CPMLCC_02448, CPMLCC_03291, CPMLCC_00462, CPMLCC_01921, CPMLCC_02685, CPMLCC_00035, CPMLCC_02372, CPMLCC_03520, CPMLCC_03068, CPMLCC_03069, CPMLCC_03070, CPMLCC_01135, CPMLCC_02544, CPMLCC_02546, CPMLCC_02545, CPMLCC_02547, CPMLCC_04027, CPMLCC_04028, CPMLCC_00939, CPMLCC_04029, CPMLCC_02592, CPMLCC_01547, CPMLCC_01701, CPMLCC_03026, CPMLCC_01548, CPMLCC_01549, CPMLCC_03075, CPMLCC_00579, CPMLCC_00583, CPMLCC_00584, CPMLCC_03773, CPMLCC_04318, CPMLCC_02127